N-glycan degradation in Streptococcus sanguinis SK678
Subsystem of AGORA2 Streptococcus sanguinis SK678, a genome-scale metabolic model of Streptococcus sanguinis SK678, version 2.01. It holds 5 reactions and 7 genes.

reaction | equation | compartment | EC | gene rule | PMID
CMP-N-acetylneuraminate:alpha-N-acetylneuraminyl-2,3-beta-D-galactoside alpha-2,8-N-acetylneuraminyltransferase | CMP-N-acetyl-beta-neuraminate(2-) + alpha-N-acetylneuraminosyl-(2->3)-beta-D-galactosyl-(1->4)-beta-D-glucosylceramide(1-) ⇌ CMP + GD3 + H+ | cytosol | - | HMPREF9392_RS07785 or HMPREF9392_RS07020 | -
CMP-N-acetylneuraminate:alpha-N-acetylneuraminyl-2,3-beta-D-galactoside alpha-2,8-N-acetylneuraminyltransferase | alpha-N-Acetylneuraminyl-2,3-beta-D-galactosyl-R + CMP-N-acetyl-beta-neuraminate(2-) ⇌ alpha-N-Acetylneuraminyl-2,8-alpha-N-acetylneuraminyl-2,3-beta-D- galactosyl-R + CMP + H+ | cytosol | - | HMPREF9392_RS07785 or HMPREF9392_RS07020 | -
Acylneuraminyl hydrolase | N-acetylneuraminate + GT1b ⇌ GQ1 + H2O | cytosol | - | HMPREF9392_RS01040 | -
Acylneuraminyl hydrolase | N-acetylneuraminate + D-galactosyl-N-acylsphingosine + H+ ⇌ N-Acetylneuraminyl-Galactosylceramide + H2O | cytosol | - | HMPREF9392_RS01040 | -
D-Galactosyl-N-acetyl-D-galactosaminyl-(N-acetylneuraminyl)-D- galactosyl-D-glucosylceramide galactohydrolase | ganglioside GM1 + H2O ⇌ N-Acetyl-D-galactosaminyl-1,4-beta-N-acetylneuraminyl-2,3-alpha-D- galactosyl-1,4-beta-D-glucosylceramide + D-Galactose | cytosol | - | HMPREF9392_RS09870 or DQM63_RS10180 [WP_002901602.1] or WP_032909463.1 or HMPREF9392_RS00575 | -

Genes: HMPREF9392_RS07785, HMPREF9392_RS07020, HMPREF9392_RS01040, HMPREF9392_RS09870, DQM63_RS10180, WP_032909463.1, HMPREF9392_RS00575